bsubtilis (hollowjellyfish0405/GEM-Analysis-gapseq-AlphaGEM-Zebrafish): S-adenosyl-L-methionine salvage I
Organism: an organism or community that the file does not name
10 reactions and 4 genes.

reaction | equation | compartment | EC | gene rule | PMID
S-Adenosyl-L-homocysteine homocysteinylribohydrolase | H2O + S-Adenosyl-homocysteine <=> Adenine + S-Ribosylhomocysteine | cytosol | 3.2.2.9 | sp_O32028_O32028 | -
Methylthioadenosine methylthioribohydrolase | H2O + 5-Methylthioadenosine <=> Adenine + 5-Methylthio-D-ribose | cytosol | 3.2.2.9, 3.2.2.16 | sp_O32028_O32028 | -
5'-deoxyadenosine nuclosidase | H2O + 5'-Deoxyadenosine <=> Adenine + 5'-deoxyribose | cytosol | 3.2.2.9 | sp_O32028_O32028 | -
5'-deoxyadenosine nuclosidase | H2O + 5'-Deoxyadenosine <=> Adenine + 5-Deoxy-D-ribose | cytosol | 3.2.2.9 | sp_O32028_O32028 | -
S-(5-deoxy-D-ribos-5-yl)-L-homocysteine homocysteine-lyase | H2O + S-Ribosylhomocysteine <=> Homocysteine + D-Ribose | cytosol | 4.4.1.21, 3.13.1.2 | sp_O34667_O34667 | -
5-Methyltetrahydropteroyltri-L-glutamate:L-homocysteine S-methyltransferase | Homocysteine + 5-Methyltetrahydropteroyltri-L-glutamate => L-Methionine + Tetrahydropteroyltri-L-glutamate | cytosol | 2.1.1.14 | sp_P80877_P80877 | -
ATP:L-methionine S-adenosyltransferase | H2O + ATP + L-Methionine => PPi + Phosphate + H+ + S-Adenosyl-L-methionine | cytosol | 2.5.1.6, 2.4.2.13 | sp_P54419_P54419 | -
5-methyltetrahydropteroyltri-L-glutamate:L-selenohomocysteine Se-methyltransferase | 5-Methyltetrahydropteroyltri-L-glutamate + Selenohomocysteine <=> Tetrahydropteroyltri-L-glutamate + Selenomethionine | cytosol | 2.1.1.14 | sp_P80877_P80877 | -
ATP:L-selenomethione S-adenosyltransferase | H2O + ATP + Selenomethionine => PPi + Phosphate + H+ + Se-Adenosylselenomethionine | cytosol | 2.5.1.6, 2.4.2.13 | sp_P54419_P54419 | -
S-ribosylhomocysteine lyase | S-Ribosylhomocysteine <=> Homocysteine + 4-5-dihydroxy-2-3-pentanedione | cytosol | 4.4.1.21, 3.13.1.2 | sp_O34667_O34667 | -

Genes: sp_P54419_P54419, sp_O32028_O32028, sp_O34667_O34667, sp_P80877_P80877